Cardiolipin Biosynthesis CL(i-15:0/19:0/i-21:0/24:0) (SMP0245843, PW247599)

Organism: Homo sapiens
Category: Metabolite Pathway / Metabolic

Description:
Cardiolipin (CL) is an important component of the inner mitochondrial membrane where it constitutes about 20% of the total lipid composition. It is essential for the optimal function of numerous enzymes that are involved in mitochondrial energy metabolism (Wikipedia). Cardiolipin biosynthesis occurs mainly in the mitochondria, but there also exists an alternative synthesis route for CDP-diacylglycerol that takes place in the endoplasmic reticulum. This second route may supplement this pathway. All membrane-localized enzymes are coloured dark green in the image. First, dihydroxyacetone phosphate (or glycerone phosphate) from glycolysis is used by the cytosolic enzyme glycerol-3-phosphate dehydrogenase [NAD(+)] to synthesize sn-glycerol 3-phosphate. Second, the mitochondrial outer membrane enzyme glycerol-3-phosphate acyltransferase esterifies an acyl-group to the sn-1 position of sn-glycerol 3-phosphate to form 1-acyl-sn-glycerol 3-phosphate (lysophosphatidic acid or LPA). Third, the enzyme 1-acyl-sn-glycerol-3-phosphate acyltransferase converts LPA into phosphatidic acid (PA or 1,2-diacyl-sn-glycerol 3-phosphate) by esterifying an acyl-group to the sn-2 position of the glycerol backbone. PA is then transferred to the inner mitochondrial membrane to continue cardiolipin synthesis. Fourth, magnesium-dependent phosphatidate cytidylyltransferase catalyzes the conversion of PA into CDP-diacylglycerol. Fifth, CDP-diacylglycerol--glycerol-3-phosphate 3-phosphatidyltransferase synthesizes phosphatidylglycerophosphate (PGP). Sixth, phosphatidylglycerophosphatase and protein-tyrosine phosphatase dephosphorylates PGP to form phosphatidylglycerol (PG). Last, cardiolipin synthase catalyzes the synthesis of cardiolipin by transferring a phosphatidyl group from a second CDP-diacylglycerol to PG. It requires a divalent metal cation cofactor.

Proteins:
Glycerol-3-phosphate dehydrogenase [NAD(+)], cytoplasmic (GPD1, P21695); 1-Acyl-sn-glycerol-3-phosphate acyltransferase epsilon (AGPAT5, Q9NUQ2); Phosphatidate cytidylyltransferase 2 (CDS2, O95674); CDP-diacylglycerol--glycerol-3-phosphate 3-phosphatidyltransferase, mitochondrial (PGS1, Q32NB8); Phosphatidylglycerophosphatase and protein-tyrosine phosphatase 1 (PTPMT1, Q8WUK0); Cardiolipin synthase (CRLS1, Q9UJA2); Glycerol-3-phosphate acyltransferase

Genes in the diagram:
GPAM

Metabolites:
Coenzyme A; Cytidine monophosphate; Cytidine triphosphate; Dihydroxyacetone phosphate; Glycerol 3-phosphate; Hydrogen Ion; Isopentadecanoyl-CoA; LysoPA(i-15:0/0:0); NAD; NADH; Nonadecanoyl-CoA; PG(16:0/16:0); Phosphate; Pyrophosphate; Water

Reactions among these elements:
1. Dihydroxyacetone phosphate + NADH => Glycerol 3-phosphate + NAD; enzyme: Glycerol-3-phosphate dehydrogenase [NAD(+)], cytoplasmic (GPD1)
2. Isopentadecanoyl-CoA + Glycerol 3-phosphate => Coenzyme A + LysoPA(i-15:0/0:0); enzyme: Glycerol-3-phosphate acyltransferase

References:
PMID 16678169, PMID 21173190, PMID 22409430, PMID 18238778, PMID 16460752, PMID 24549054, PMID 7772607, PMID 14702039, PMID 17974005